One subsystem of PstKB (ampinzonv/PstKB), a genome-scale metabolic model of an organism or community that the file does not name: 3 reactions.
The model file names no subsystems; reactions are grouped by the subsystem or pathway that their identifiers have in BiGG, VMH, KEGG or MetaCyc, so a group may be only a fragment of its pathway.

- Isopentenyldiphosphate + Geranylgeranyl diphosphate => PPi + H+ + pendp in the d0. geranylgeranyl-diphosphate:isopentenyl-diphosphate transtransferase_d0 (EC 2.5.1.81), no gene assigned. Rhea 25697; KEGG R07475; MetaNetX MNXR140860, MNXR100137.
- Isopentenyldiphosphate + Geranylgeranyl diphosphate => H+ + PPi + pendp in the m0. geranylgeranyl-diphosphate:isopentenyl-diphosphate transtransferase_m0 (EC 2.5.1.81), no gene assigned. Rhea 25697; KEGG R07475; MetaNetX MNXR140860, MNXR100137.
- Isopentenyldiphosphate + Geranylgeranyl diphosphate => PPi + H+ + pendp in the r0. geranylgeranyl-diphosphate:isopentenyl-diphosphate transtransferase_r0 (EC 2.5.1.81), no gene assigned. Rhea 25697; KEGG R07475; MetaNetX MNXR140860, MNXR100137.

Subsystem: ophiobolin F biosynthesis